SRR9274765.asm1 (Gibbons-Lab/2021_microbiome_course_data): PHAs Metabolism
Organism: an organism or community that the file does not name
92 reactions and 3 genes.
The model file names no subsystems; reactions are grouped by the subsystem or pathway that their identifiers have in BiGG, VMH, KEGG or MetaCyc, so a group may be only a fragment of its pathway.

1. 3 Hydroxyacyl ACPCoA Transacylase
   (R)-3-Hydroxyoctanoyl-[acyl-carrier protein] + CoA <=> Acyl carrier protein + (R)-Hydroxyoctanoyl-CoA  (cytosol)
   MetaNetX MNXR94875

2. 3 hydroxyacyl Coa dehydratase   3R  3 hydroxyoctanoyl CoA
   (R)-Hydroxyoctanoyl-CoA <=> H2O + Trans-Oct-2-enoyl-CoA  (cytosol)
   Genes: k141_77_30

3. R hydroxy acyl CoA thioesterase  C80
   (R)-Hydroxyoctanoyl-CoA + H2O => 3 hydroxyoctanoic acid + CoA + H+  (cytosol)

4. R 3 Hydroxyacid Acyl CoA Synthetase  C80
   3 hydroxyoctanoic acid + ATP + CoA => (R)-Hydroxyoctanoyl-CoA + AMP + Diphosphate  (cytosol)
   Genes: k141_151_23

5. 3R  3 Hydroxyacyl CoANADP oxidoreductase, EC 1.1.1.36
   3-Oxooctanoyl-CoA + H+ + NADPH <=> (R)-Hydroxyoctanoyl-CoA + NADP+  (cytosol)
   Genes: k141_143_103
   MetaNetX MNXR104024

6. R 3 Hydroxyacid Acyl CoA Synthetase  C40
   ATP + (R)-3-Hydroxybutanoate + CoA => (R)-3-Hydroxybutyryl-CoA + AMP + Diphosphate  (cytosol)
   Genes: k141_151_23

7. 3R  3 Hydroxyacyl CoANADP oxidoreductase, EC 1.1.1.36
   3-Oxodecanoyl-CoA + H+ + NADPH <=> (R)-Hydroxydecanoyl-CoA + NADP+  (cytosol)
   Genes: k141_143_103
   MetaNetX MNXR104020

8. 3 hydroxyacyl Coa dehydratase   3R  3 hydroxydecanoyl CoA
   (R)-Hydroxydecanoyl-CoA <=> Trans-Dec-2-enoyl-CoA + H2O  (cytosol)
   Genes: k141_77_30

9. R hydroxy acyl CoA thioesterase  C100
   (R)-Hydroxydecanoyl-CoA + H2O => 3 hydroxydecanoic acid + CoA + H+  (cytosol)

10. R 3 Hydroxyacid Acyl CoA Synthetase  C100
   3 hydroxydecanoic acid + ATP + CoA => (R)-Hydroxydecanoyl-CoA + AMP + Diphosphate  (cytosol)
   Genes: k141_151_23

11. R  Hydroxyacyl CoANADP oxidoreductase
   3-Oxododecanoyl-CoA + H+ + NADPH <=> (R)-3-Hydroxydodecanoyl-CoA + NADP+  (cytosol)
   Genes: k141_143_103
   Rhea 45848, 45849; MetaNetX MNXR104021

12. 3 hydroxyacyl Coa dehydratase   3R  3 hydroxydodecanoyl CoA
   (R)-3-Hydroxydodecanoyl-CoA <=> Trans-Dodec-2-enoyl-CoA + H2O  (cytosol)
   Genes: k141_77_30

13. R hydroxy acyl CoA thioesterase  C120
   (R)-3-Hydroxydodecanoyl-CoA + H2O => 3 Hydroxydodecanoic acid + CoA + H+  (cytosol)

14. R 3 Hydroxyacid Acyl CoA Synthetase  C120
   3 Hydroxydodecanoic acid + ATP + CoA => (R)-3-Hydroxydodecanoyl-CoA + AMP + Diphosphate  (cytosol)
   Genes: k141_151_23

15. R  Hydroxyacyl CoANADP oxidoreductase
   3 oxo 5Z dodedecenyl CoA + H+ + NADPH <=> (R)-Hydroxydodecanoyl-5-en-CoA + NADP+  (cytosol)
   Genes: k141_143_103

16. 3 hydroxyacyl Coa dehydratase   3R  3 hydroxy  5Z  dodedecenyl CoA
   (R)-Hydroxydodecanoyl-5-en-CoA <=> Trans cis dodedeca 2 5 dienoyl CoA + H2O  (cytosol)
   Genes: k141_77_30

17. R hydroxy acyl CoA thioesterase  C121
   (R)-Hydroxydodecanoyl-5-en-CoA + H2O => 3 Hydroxydodecanoic 5 en acid + CoA + H+  (cytosol)

18. R 3 Hydroxyacid Acyl CoA Synthetase  C121
   3 Hydroxydodecanoic 5 en acid + ATP + CoA => (R)-Hydroxydodecanoyl-5-en-CoA + AMP + Diphosphate  (cytosol)
   Genes: k141_151_23

19. R  Hydroxyacyl CoANADP oxidoreductase
   3 oxo 6Z dodedecenyl CoA + H+ + NADPH <=> 3 hydroxy 6Z dodedecenyl CoA + NADP+  (cytosol)
   Genes: k141_143_103

20. 3 hydroxyacyl Coa dehydratase   R  3 hydroxy  6Z  dodedecenyl CoA
   3 hydroxy 6Z dodedecenyl CoA <=> Trans cis dodedec 2 6 dienoyl CoA + H2O  (cytosol)
   Genes: k141_77_30

21. R hydroxy acyl CoA thioesterase  C121d6
   3 hydroxy 6Z dodedecenyl CoA + H2O => 3 Hydroxydodecanoic 6 en acid + CoA + H+  (cytosol)

22. R 3 Hydroxyacid Acyl CoA Synthetase  C121d6
   3 Hydroxydodecanoic 6 en acid + ATP + CoA => 3 hydroxy 6Z dodedecenyl CoA + AMP + Diphosphate  (cytosol)
   Genes: k141_151_23

23. 3R  3 Hydroxyacyl CoANADP oxidoreductase, EC 1.1.1.36
   3-Oxotetradecanoyl-CoA + H+ + NADPH <=> (R)-3-hydroxytetradecanoyl-coa + NADP+  (cytosol)
   Genes: k141_143_103
   MetaNetX MNXR104022

24. 3 hydroxyacyl Coa dehydratase   3R  3 hydroxytetradecanoyl CoA
   (R)-3-hydroxytetradecanoyl-coa <=> H2O + Trans-Tetradec-2-enoyl-CoA  (cytosol)
   Genes: k141_77_30

25. R hydroxy acyl CoA thioesterase  C140
   (R)-3-hydroxytetradecanoyl-coa + H2O => 3 Hydroxytetradecanoic acid + CoA + H+  (cytosol)

26. R 3 Hydroxyacid Acyl CoA Synthetase  C140
   3 Hydroxytetradecanoic acid + ATP + CoA => (R)-3-hydroxytetradecanoyl-coa + AMP + Diphosphate  (cytosol)
   Genes: k141_151_23

27. R  Hydroxyacyl CoANADP oxidoreductase
   3 oxo 5Z tetradecenyl CoA + H+ + NADPH <=> 3 hydroxy 5Z tetradecenyl CoA + NADP+  (cytosol)
   Genes: k141_143_103

28. 3 hydroxyacyl Coa dehydratase   3R  3 hydroxy  5Z  tetradecenyl CoA
   3 hydroxy 5Z tetradecenyl CoA <=> H2O + Trans cis tetradeca 2 5 dienoyl CoA  (cytosol)
   Genes: k141_77_30

29. R hydroxy acyl CoA thioesterase  C141
   3 hydroxy 5Z tetradecenyl CoA + H2O => 3 hydroxy 5Z tetradecenic acid + CoA + H+  (cytosol)

30. R 3 Hydroxyacid Acyl CoA Synthetase  C141
   3 hydroxy 5Z tetradecenic acid + ATP + CoA => 3 hydroxy 5Z tetradecenyl CoA + AMP + Diphosphate  (cytosol)
   Genes: k141_151_23

31. R  Hydroxyacyl CoANADP oxidoreductase
   3 oxo 7Z tetradecenyl CoA + H+ + NADPH <=> (R)-3-hydroxy-cis-myristol-7-eoyl-CoA + NADP+  (cytosol)
   Genes: k141_143_103

32. 3 hydroxyacyl Coa dehydratase   3R  3 hydroxy  7Z  tetradecenyl CoA
   (R)-3-hydroxy-cis-myristol-7-eoyl-CoA <=> H2O + Trans cis tetradeca 2 7 dienoyl CoA  (cytosol)
   Genes: k141_77_30

33. R hydroxy acyl CoA thioesterase  C141
   (R)-3-hydroxy-cis-myristol-7-eoyl-CoA + H2O => 3 hydroxy cis myristol 7 en + CoA + H+  (cytosol)

34. R 3 Hydroxyacid Acyl CoA Synthetase  C141
   3 hydroxy cis myristol 7 en + ATP + CoA => (R)-3-hydroxy-cis-myristol-7-eoyl-CoA + AMP + Diphosphate  (cytosol)
   Genes: k141_151_23

35. R  Hydroxyacyl CoANADP oxidoreductase
   3 oxo 5Z 8Z tetradec dienyl CoA + H+ + NADPH <=> 3 hydroxy 5Z 8Z tetradecedienyl CoA + NADP+  (cytosol)
   Genes: k141_143_103

36. 3 hydroxyacyl Coa dehydratase   3R  3 hydroxy 5Z 8Z  tetradecedienyl CoA
   3 hydroxy 5Z 8Z tetradecedienyl CoA <=> H2O + Trans cis cis tetradec 2 5 8 trienoyl CoA  (cytosol)
   Genes: k141_77_30

37. R hydroxy acyl CoA thioesterase  C142
   3 hydroxy 5Z 8Z tetradecedienyl CoA + H2O => 3 hydroxy 5Z 8Z tetradecedienic acid + CoA + H+  (cytosol)

38. R 3 Hydroxyacid Acyl CoA Synthetase  C142
   3 hydroxy 5Z 8Z tetradecedienic acid + ATP + CoA => 3 hydroxy 5Z 8Z tetradecedienyl CoA + AMP + Diphosphate  (cytosol)
   Genes: k141_151_23

39. 3R  3 Hydroxyacyl CoANADP oxidoreductase, EC 1.1.1.36
   3-Oxohexanoyl-CoA + H+ + NADPH <=> (R)-Hydroxyhexanoyl-CoA + NADP+  (cytosol)
   Genes: k141_143_103
   MetaNetX MNXR104023

40. 3 hydroxyacyl Coa dehydratase   3R  3 hydroxyhexanoyl CoA
   (R)-Hydroxyhexanoyl-CoA <=> H2O + Trans-Hex-2-enoyl-CoA  (cytosol)
   Genes: k141_77_30

41. R hydroxy acyl CoA thioesterase  C60
   (R)-Hydroxyhexanoyl-CoA + H2O => 3 hydroxyhexanoic acid + CoA + H+  (cytosol)

42. R 3 Hydroxyacid Acyl CoA Synthetase  C60
   3 hydroxyhexanoic acid + ATP + CoA => (R)-Hydroxyhexanoyl-CoA + AMP + Diphosphate  (cytosol)
   Genes: k141_151_23

43. 3R  3 Hydroxyacyl CoANADP oxidoreductase
   3 oxoheptanoyl CoA + H+ + NADPH <=> 3 Hydroxyheptanoyl CoA + NADP+  (cytosol)
   Genes: k141_143_103

44. R hydroxy acyl CoA thioesterase  C70
   3 Hydroxyheptanoyl CoA + H2O => 3 hydroxyheptanoic acid + CoA + H+  (cytosol)

45. R 3 Hydroxyacid Acyl CoA Synthetase  C70
   3 hydroxyheptanoic acid + ATP + CoA => 3 Hydroxyheptanoyl CoA + AMP + Diphosphate  (cytosol)
   Genes: k141_151_23

46. 3R  3 Hydroxyacyl CoANADP oxidoreductase
   3 Oxononanoyl CoA + H+ + NADPH <=> 3 Hydroxynonanoyl CoA + NADP+  (cytosol)
   Genes: k141_143_103

47. 3 hydroxyacyl Coa dehydratase   3R  3 hydroxynonanoyl CoA
   3 Hydroxynonanoyl CoA <=> H2O + Nona 2 enoyl CoA  (cytosol)
   Genes: k141_77_30

48. R hydroxy acyl CoA thioesterase  C90
   3 Hydroxynonanoyl CoA + H2O => 3 hydroxynonanoic acid + CoA + H+  (cytosol)

49. R 3 Hydroxyacid Acyl CoA Synthetase  C90
   3 hydroxynonanoic acid + ATP + CoA => 3 Hydroxynonanoyl CoA + AMP + Diphosphate  (cytosol)
   Genes: k141_151_23

50. R  Hydroxyacyl CoANADP oxidoreductase
   3 Oxophenyldecanoyl CoA + H+ + NADPH <=> 3 Hydroxyphenyldecanoyl CoA + NADP+  (cytosol)
   Genes: k141_143_103

51. 3 hydroxyacyl Coa dehydratase   3R  3 hydroxyphenyldecanoyl CoA
   3 Hydroxyphenyldecanoyl CoA <=> H2O + Phenyl deca 2 enoyl CoA  (cytosol)
   Genes: k141_77_30

52. R hydroxy phenyl acyl CoA thioesterase  Phenyl C100
   3 Hydroxyphenyldecanoyl CoA + H2O => 3 Hydroxy 10 phenyldecanoic acid + CoA + H+  (cytosol)

53. R 3 Hydroxyacid Acyl CoA Synthetase  Phenyl C100
   3 Hydroxy 10 phenyldecanoic acid + ATP + CoA => 3 Hydroxyphenyldecanoyl CoA + AMP + Diphosphate  (cytosol)
   Genes: k141_151_23

54. R  Hydroxyacyl CoANADP oxidoreductase
   3 Oxophenylbutanoyl CoA + H+ + NADPH <=> 3 Hydroxyphenylbutanoyl CoA + NADP+  (cytosol)
   Genes: k141_143_103

55. 3 hydroxyacyl Coa dehydratase   3R  3 hydroxyphenylbutanoyl CoA
   3 Hydroxyphenylbutanoyl CoA <=> H2O + 4 Phenyl but 2 enoyl CoA  (cytosol)
   Genes: k141_77_30

56. R hydroxy phenyl acyl CoA thioesterase  Phenyl C40
   3 Hydroxyphenylbutanoyl CoA + H2O => 3 Hydroxyphenylbutanoic acid + CoA + H+  (cytosol)

57. R 3 Hydroxyacid Acyl CoA Synthetase  Phenyl C40
   3 Hydroxyphenylbutanoic acid + ATP + CoA => 3 Hydroxyphenylbutanoyl CoA + AMP + Diphosphate  (cytosol)
   Genes: k141_151_23

58. R  Hydroxyacyl CoANADP oxidoreductase
   3 Oxophenylpentanoyl CoA + H+ + NADPH <=> 3 Hydroxyphenylpentanoyl CoA + NADP+  (cytosol)
   Genes: k141_143_103

59. 3 hydroxyacyl Coa dehydratase   3R  3 hydroxyphenylpentanoyl CoA
   3 Hydroxyphenylpentanoyl CoA <=> H2O + Phenyl pent 2 enoyl CoA  (cytosol)
   Genes: k141_77_30

60. R hydroxy phenyl acyl CoA thioesterase  Phenyl C50
   3 Hydroxyphenylpentanoyl CoA + H2O => 3 Hydroxy 5 phenylpentanoic acic + CoA + H+  (cytosol)

61. R 3 Hydroxyacid Acyl CoA Synthetase  Phenyl C50
   3 Hydroxy 5 phenylpentanoic acic + ATP + CoA => 3 Hydroxyphenylpentanoyl CoA + AMP + Diphosphate  (cytosol)
   Genes: k141_151_23

62. R  Hydroxyacyl CoANADP oxidoreductase
   3 Oxophenylhexanoyl CoA + H+ + NADPH <=> 3 Hydroxyphenylhexanoyl CoA + NADP+  (cytosol)
   Genes: k141_143_103

63. R hydroxy phenyl acyl CoA thioesterase  Phenyl C60
   3 Hydroxyphenylhexanoyl CoA + H2O => 3 Hydroxy 6 phenylhexanoic acid + CoA + H+  (cytosol)

64. R 3 Hydroxyacid Acyl CoA Synthetase  Phenyl C60
   3 Hydroxy 6 phenylhexanoic acid + ATP + CoA => 3 Hydroxyphenylhexanoyl CoA + AMP + Diphosphate  (cytosol)
   Genes: k141_151_23

65. R  Hydroxyacyl CoANADP oxidoreductase
   3 Oxophenylheptanoyl CoA + H+ + NADPH <=> 3 Hydroxyphenylheptanoyl CoA + NADP+  (cytosol)
   Genes: k141_143_103

66. 3 hydroxyacyl Coa dehydratase   3R  3 hydroxyphenylheptanoyl CoA
   3 Hydroxyphenylheptanoyl CoA <=> H2O + Phenyl hepta 2 enoyl CoA  (cytosol)
   Genes: k141_77_30

67. R hydroxy phenyl acyl CoA thioesterase  Phenyl C70
   3 Hydroxyphenylheptanoyl CoA + H2O => 3 Hydroxy 7 phenylheptanoic acid + CoA + H+  (cytosol)

68. R 3 Hydroxyacid Acyl CoA Synthetase  Phenyl C70
   3 Hydroxy 7 phenylheptanoic acid + ATP + CoA => 3 Hydroxyphenylheptanoyl CoA + AMP + Diphosphate  (cytosol)
   Genes: k141_151_23

69. R  Hydroxyacyl CoANADP oxidoreductase
   3 Oxophenyloctanoyl CoA + H+ + NADPH <=> 3 Hydroxyphenyloctanoyl CoA + NADP+  (cytosol)
   Genes: k141_143_103

70. 3 hydroxyacyl Coa dehydratase   3R  3 hydroxyphenyloctanoyl CoA
   3 Hydroxyphenyloctanoyl CoA <=> H2O + Phenyl octa 2 enoyl CoA  (cytosol)
   Genes: k141_77_30

71. R hydroxy phenyl acyl CoA thioesterase  Phenyl C80
   3 Hydroxyphenyloctanoyl CoA + H2O => 3 Hydroxy 8 phenyloctanoic acid + CoA + H+  (cytosol)

72. R 3 Hydroxyacid Acyl CoA Synthetase  Phenyl C80
   3 Hydroxy 8 phenyloctanoic acid + ATP + CoA => 3 Hydroxyphenyloctanoyl CoA + AMP + Diphosphate  (cytosol)
   Genes: k141_151_23

73. R  Hydroxyacyl CoANADP oxidoreductase
   3 Oxophenylnonanoyl CoA + H+ + NADPH <=> 3 Hydroxyphenylnonanoyl CoA + NADP+  (cytosol)
   Genes: k141_143_103

74. 3 hydroxyacyl Coa dehydratase   3R  3 hydroxyphenylnonanoyl CoA
   3 Hydroxyphenylnonanoyl CoA <=> H2O + Phenyl nona 2 enoyl CoA  (cytosol)
   Genes: k141_77_30

75. R hydroxy phenyl acyl CoA thioesterase  Phenyl C90
   3 Hydroxyphenylnonanoyl CoA + H2O => 3 Hydroxy 9 phenylnonanoic acid + CoA + H+  (cytosol)

76. R 3 Hydroxyacid Acyl CoA Synthetase  Phenyl C90
   3 Hydroxy 9 phenylnonanoic acid + ATP + CoA => 3 Hydroxyphenylnonanoyl CoA + AMP + Diphosphate  (cytosol)
   Genes: k141_151_23

77. R  Hydroxyacyl CoANADP oxidoreductase
   3 Oxo 6 acetylthiohexanoyl CoA + H+ + NADPH <=> 3 Hydroxy 6 acetylthiohexanoyl CoA + NADP+  (cytosol)
   Genes: k141_143_103

78. 3 hydroxyacyl Coa dehydratase   3R  3 hydroxy 6 acetylthiohexanoyl CoA
   3 Hydroxy 6 acetylthiohexanoyl CoA <=> 6 acetylthiohex 2 enoyl CoA + H2O  (cytosol)
   Genes: k141_77_30

79. R hydroxy acetylthio acyl CoA thioesterase  Acetylthio C60
   3 Hydroxy 6 acetylthiohexanoyl CoA + H2O => 3 Hydroxy 6acetylthiohexanoic acid + CoA + H+  (cytosol)

80. R 3 Hydroxyacid Acyl CoA Synthetase  Acetylthio C60
   3 Hydroxy 6acetylthiohexanoic acid + ATP + CoA => 3 Hydroxy 6 acetylthiohexanoyl CoA + AMP + Diphosphate  (cytosol)
   Genes: k141_151_23

81. R 3 Hydroxyacid Acyl CoA Synthetase  C101
   3 Hydroxy 4Z decenic acid + ATP + CoA => 3 Hydroxy 4Z decenoyl CoA + AMP + Diphosphate  (cytosol)
   Genes: k141_151_23

82. 3 hydroxyacyl Coa dehydratase   R  3 hydroxy  4Z  decenyl CoA
   3 Hydroxy 4Z decenoyl CoA <=> 2 trans 4 cis decadienoyl CoA + H2O  (cytosol)
   Genes: k141_77_30

83. R hydroxy phenyl acyl CoA thioesterase  C101
   3 Hydroxy 4Z decenoyl CoA + H2O => 3 Hydroxy 4Z decenic acid + CoA + H+  (cytosol)

84. R 3 Hydroxyacid Acyl CoA Synthetase  C160
   3 Hydroxyhexadecanoic acid + ATP + CoA => 3 Hydroxyhexadecanoyl CoA + AMP + Diphosphate  (cytosol)
   Genes: k141_151_23

85. 3 hydroxyacyl Coa dehydratase   3R  3 hydroxyhexadecanoyl CoA
   3 Hydroxyhexadecanoyl CoA <=> H2O + Trans-Hexadec-2-enoyl-CoA  (cytosol)
   Genes: k141_77_30

86. R hydroxy acyl CoA thioesterase  C160
   3 Hydroxyhexadecanoyl CoA + H2O => 3 Hydroxyhexadecanoic acid + CoA + H+  (cytosol)

87. R 3 Hydroxyacid Acyl CoA Synthetase  C50
   3 Hydroxypentanoic acid + ATP + CoA => 3 Hydroxpypentoyl CoA + AMP + Diphosphate  (cytosol)
   Genes: k141_151_23

88. 3 hydroxyacyl Coa dehydratase   3R  3 hydroxypentanoyl CoA
   3 Hydroxpypentoyl CoA <=> H2O + Pent-2-enoyl-CoA  (cytosol)
   Genes: k141_77_30

89. R hydroxy acyl CoA thioesterase  C50
   3 Hydroxpypentoyl CoA + H2O => 3 Hydroxypentanoic acid + CoA + H+  (cytosol)

90. R 3 Hydroxyacid Acyl CoA Synthetase  Acetylthio C40
   3 Hydroxy 4 acetylthiobutanoic acid + ATP + CoA => 3 Hydroxy 4 acetylthiobutanyl CoA + AMP + Diphosphate  (cytosol)
   Genes: k141_151_23

91. 3 hydroxyacyl Coa dehydratase   3R  3 hydroxy 4 acetylthiobutanoyl CoA
   3 Hydroxy 4 acetylthiobutanyl CoA <=> 4 acetylthiobut 2 enoyl CoA + H2O  (cytosol)
   Genes: k141_77_30

92. R hydroxy acetylthio acyl CoA thioesterase  Acetylthio C40
   3 Hydroxy 4 acetylthiobutanyl CoA + H2O => 3 Hydroxy 4 acetylthiobutanoic acid + CoA + H+  (cytosol)